A KEGG organism pathway
Organism: Francisella tularensis subsp. novicida DPG 3A-IS (Prokaryotes > Bacteria > other Gammaproteobacteria > Francisella)
Derived from the reference map by orthology, which does not show that the pathway is active here.

[Genes]
dnaQ (CH70_1036): DNA polymerase III, epsilon subunit [K02342; EC 2.7.7.7]
dnaQ (CH70_981): DNA polymerase III, epsilon subunit [K02342; EC 2.7.7.7]
dnaE (CH70_1564): DNA polymerase III, alpha subunit [K02337; EC 2.7.7.7]
dnaX (CH70_1925): DNA polymerase III, subunit gamma and tau [K02343; EC 2.7.7.7]
CH70_1508: hypothetical protein [K02341; EC 2.7.7.7]
holA (CH70_1917): DNA polymerase III, delta subunit [K02340; EC 2.7.7.7]
CH70_1874: DNA polymerase III chi subunit, HolC family protein [K02339; EC 2.7.7.7]
dnaN (CH70_115): DNA polymerase III, beta subunit [K02338; EC 2.7.7.7]
dnaB (CH70_1056): replicative DNA helicase [K02314; EC 5.6.2.3]
dnaB (CH70_1001): replicative DNA helicase [K02314; EC 5.6.2.3]
dnaG (CH70_1095): DNA primase [K02316; EC 2.7.7.101]
ssb (CH70_2): single-stranded DNA-binding family protein [K03111]
CH70_854: RNase H family protein [K03469; EC 3.1.26.4]
CH70_632: ribonuclease HII family protein [K03470; EC 3.1.26.4]
polA (CH70_309): DNA polymerase I [K02335; EC 2.7.7.7]
ligA (CH70_593): DNA ligase, NAD-dependent [K01972; EC 6.5.1.2]

The pathway described above: DNA replication - Francisella tularensis subsp. novicida DPG 3A-IS
KEGG pathway fty03030
Class: Genetic Information Processing > Replication and repair
